AGORA2 Campylobacter coli 111 3: Nucleotide interconversion
Organism: Campylobacter coli 111 3
51 reactions and 30 genes.

1. Adenylate Kinase, EC 2.7.4.3
   AMP + ATP ⇌ 2 ADP  (cytosol)
   Genes: 887280.3.1157_17.peg

2. adenylate kinase (Inorganic triphosphate), EC 2.7.4.3
   AMP + triphosphate(5-) ⇌ ADP + Diphosphate  (cytosol)
   Genes: CCO1_RS03130 or WP_002781658.1

3. Adentylate Kinase (GTP), EC 2.7.4.10, 2.7.4.4
   AMP + GTP ⇌ ADP + GDP  (cytosol)
   Genes: 887280.3.1157_17.peg

4. Adenosine Kinase, EC 2.7.1.20, 2.7.1.74
   Adenosine + ATP → ADP + AMP + H+  (cytosol)
   Genes: CCO1_RS05070 or WP_002780995.1

5. Adenylosuccinate Synthase, EC 6.3.4.4
   L-aspartate + GTP + IMP → N6-(1,2-Dicarboxyethyl)-AMP + GDP + 2 H+ + phosphate  (cytosol)
   Genes: 887280.3.868.peg

6. 3, 5-Bisphosphate Nucleotidase, EC 3.1.3.7, 3.1.3.97
   H2O + adenosine 3,5-bismonophosphate(4-) → AMP + phosphate  (cytosol)
   Genes: CCO1_RS08395

7. Cytidylate Kinase (CMP), EC 2.7.4.14, 2.7.4.25
   ATP + CMP ⇌ ADP + CDP  (cytosol)

8. adenylate kinase (CTP)
   AMP + CTP ⇌ ADP + CDP  (cytosol)
   Genes: 887280.3.1157_17.peg

9. Nucleoside-Diphosphate Kinase (ATP:CDP), EC 2.7.4.6
   ATP + CDP ⇌ ADP + CTP  (cytosol)
   Genes: CCO1_RS02590 or ndk [WP_002778209.1]

10. dCTP deaminase, EC 3.5.4.13
   CTP + H2O + H+ → Ammonium + UTP  (cytosol)
   Genes: CCO1_RS01785 or WP_002782005.1

11. CTP Synthase (NH3), EC 6.3.4.2
   ATP + Ammonium + UTP → ADP + CTP + 2 H+ + phosphate  (cytosol)
   Genes: CCO1_RS08770 or (CCO1_RS03235 or WP_002781617.1)

12. Nucleoside-Diphosphate Kinase (ATP:UDP), EC 2.7.4.6
   ATP + UDP ⇌ ADP + UTP  (cytosol)
   Genes: 887280.3.1267_16.peg

13. Uridine triphosphate:AMP phosphotransferase, EC 2.7.4.10
   AMP + UTP ⇌ ADP + UDP  (cytosol)
   Genes: 887280.3.1157_17.peg

14. Ribonucleoside-Diphosphate Reductase (CDP), EC 1.17.4.1
   CDP + Reduced thioredoxin → dCDP + H2O + Oxidized thioredoxin  (cytosol)
   Genes: CCO1_RS02240 or CCO1_RS08755

15. adenylate kinase (dCTP)
   AMP + dCTP ⇌ ADP + dCDP  (cytosol)
   Genes: 887280.3.1157_17.peg

16. Nucleoside-Diphosphate Kinase (ATP:dCDP), EC 2.7.4.6
   ATP + dCDP ⇌ ADP + dCTP  (cytosol)
   Genes: CCO1_RS02590 or ndk [WP_002778209.1]

17. dCTP deaminase, EC 3.5.4.13
   dCTP + H2O + H+ → dUTP + Ammonium  (cytosol)
   Genes: CCO1_RS01785 or WP_002782005.1

18. adenylate kinase (dUTP)
   AMP + dUTP ⇌ ADP + dUDP  (cytosol)
   Genes: 887280.3.1157_17.peg

19. Nucleoside-Diphosphate Kinase (ATP:dUDP), EC 2.7.4.6
   ATP + dUDP ⇌ ADP + dUTP  (cytosol)
   Genes: CCO1_RS02590 or ndk [WP_002778209.1]

20. ATP:dUMP Phosphotransferase, EC 3.2.1.18
   ATP + dUMP ⇌ ADP + dUDP  (cytosol)
   Genes: (CCO1_RS06570 or WP_002780595.1) or tmk [WP_002780065.1]

21. Deoxyguanylate Kinase (dGMP:ATP), EC 2.7.4.12, 2.7.4.13, 2.7.4.8
   ATP + dGMP ⇌ ADP + dGDP  (cytosol)
   Genes: (WP_002780595.1 or CCO1_RS06570) or (WP_002780595.1 or CCO1_RS06570)

22. adenylate kinase (dGTP)
   AMP + dGTP ⇌ ADP + dGDP  (cytosol)
   Genes: 887280.3.1157_17.peg

23. Nucleoside-Diphosphate Kinase (ATP:dGDP), EC 2.7.4.6
   ATP + dGDP ⇌ ADP + dGTP  (cytosol)
   Genes: CCO1_RS02590 or ndk [WP_002778209.1]

24. Deoxyuridine Kinase (ATP:Deoxyuridine), EC 2.7.1.145, 2.7.1.21
   ATP + Deoxyuridine → ADP + dUMP + H+  (cytosol)
   Genes: WP_002781598.1

25. thymidylate synthase  (Flavin-dependent, NAD), EC 2.1.1.148
   dUMP + FADH2 + 5,10-Methylenetetrahydrofolate → dTMP + FAD + 5,6,7,8-Tetrahydrofolate  (cytosol)

26. DTMP Kinase, EC 2.7.4.12, 2.7.4.13, 2.7.4.9
   ATP + dTMP → ADP + dTDP  (cytosol)
   Genes: CCO1_RS08185 or tmk [WP_002780065.1]

27. adenylate kinase (dTTP)
   AMP + dTTP ⇌ ADP + dTDP  (cytosol)
   Genes: 887280.3.1157_17.peg

28. Nucleoside-Diphosphate Kinase (ATP:dTDP), EC 2.7.4.6
   ATP + dTDP ⇌ ADP + dTTP  (cytosol)
   Genes: CCO1_RS02590 or ndk [WP_002778209.1]

29. Deoxyuridine Phosphorylase, EC 2.4.2.1, 2.4.2.2, 2.4.2.3, 2.4.2.4
   Deoxyuridine + phosphate ⇌ 2-Deoxy-D-ribose 1-phosphate + uracil  (cytosol)
   Genes: FOC43_RS07225 [WP_002779357.1]

30. IMP Dehydrogenase, EC 1.1.1.205
   H2O + IMP + NAD+ → H+ + NADH + Xanthosine 5-phosphate  (cytosol)
   Genes: 887280.3.197_19.peg

31. GMP Synthase, EC 6.3.5.2
   ATP + L-glutamine + H2O + Xanthosine 5-phosphate → AMP + L-glutamate + GMP + 2 H+ + Diphosphate  (cytosol)
   Genes: 887280.3.250_17.peg

32. Guanylate Kinase (GMP:ATP), EC 2.7.4.8
   ATP + GMP ⇌ ADP + GDP  (cytosol)
   Genes: (WP_002780595.1 or CCO1_RS06570) or (WP_002780595.1 or CCO1_RS06570)

33. guanylate kinase (GMPdATP), EC 2.7.4.8
   dATP + GMP ⇌ dADP + GDP  (cytosol)
   Genes: WP_002780595.1 or CCO1_RS06570

34. adenylate kinase (dATP)
   AMP + dATP ⇌ ADP + dADP  (cytosol)
   Genes: 887280.3.1157_17.peg

35. Nucleoside-Diphosphate Kinase (ATP:dADP), EC 2.7.4.6
   ATP + dADP ⇌ ADP + dATP  (cytosol)
   Genes: CCO1_RS02590 or ndk [WP_002778209.1]

36. ATP:AMP Phosphotransferase Ec:2.7.4.11
   ATP + dAMP(2-) ⇌ ADP + dADP  (cytosol)
   Genes: CCO1_RS03130 or WP_002781658.1

37. Nucleoside-Diphosphate Kinase (ATP:GDP), EC 2.7.4.6
   ATP + GDP ⇌ ADP + GTP  (cytosol)
   Genes: CCO1_RS02590 or ndk [WP_002778209.1]

38. Nucleoside-Diphosphate Kinase (ATP:DIDP), EC 2.7.4.6
   ATP + dIDP ⇌ ADP + dITP(4-)  (cytosol)
   Genes: ndk [WP_002778209.1]

39. Nucleoside-Diphosphate Kinase (ATP:IDP), EC 2.7.4.6
   ATP + IDP(3-) ⇌ ADP + ITP(3-)  (cytosol)
   Genes: CCO1_RS02590 or ndk [WP_002778209.1]

40. ATP:nucleoside-phosphate phosphotransferase
   ATP + Nucleoside phosphate ⇌ ADP + Nucleoside diphosphate  (cytosol)
   Genes: WP_002780595.1 or CCO1_RS06570

41. guanosine-3,5-bis(diphosphate) 3-diphosphatase, EC 3.1.7.2
   H2O + Guanosine 3,5-bis(diphosphate) → GDP + Diphosphate  (cytosol)
   Genes: CCO1_RS05245

42. Purine-Nucleoside Phosphorylase (Adenosine), EC 2.4.2.1
   Adenosine + phosphate ⇌ Adenine + alpha-D-Ribose 1-phosphate  (cytosol)
   Genes: FOC43_RS07225 [WP_002779357.1]

43. Purine-Nucleoside Phosphorylase (Xanthosine), EC 2.4.2.-, 2.4.2.1
   phosphate + xanthosine ⇌ alpha-D-Ribose 1-phosphate + Xanthine  (cytosol)
   Genes: FOC43_RS07225 [WP_002779357.1]

44. Ribonucleoside-Diphosphate Reductase (ADP), EC 1.17.4.1
   ADP + Reduced thioredoxin → dADP + H2O + Oxidized thioredoxin  (cytosol)
   Genes: CCO1_RS02240 or CCO1_RS08755

45. Ribonucleoside-Diphosphate Reductase (GDP), EC 1.17.4.1
   GDP + Reduced thioredoxin → dGDP + H2O + Oxidized thioredoxin  (cytosol)
   Genes: CCO1_RS02240 or CCO1_RS08755

46. Ribonucleoside-Diphosphate Reductase (UDP), EC 1.17.4.1
   Reduced thioredoxin + UDP → dUDP + H2O + Oxidized thioredoxin  (cytosol)
   Genes: CCO1_RS02240 or CCO1_RS08755

47. Sulfate Adenylyltransferase, EC 2.7.7.4
   ATP + H+ + sulfate → 5-adenylyl sulfate(2-) + Diphosphate  (cytosol)
   Genes: 887280.3.262_4.peg or 887280.3.263_11.peg

48. Adenylyl-Sulfate Kinase, EC 2.7.1.25
   5-adenylyl sulfate(2-) + ATP → ADP + H+ + Phosphoadenosine phosphosulfate  (cytosol)
   Genes: 887280.3.1118.peg

49. Thymidine Kinase (ATP:Thymidine), EC 2.7.1.145, 2.7.1.21
   ATP + Thymidine → ADP + dTMP + H+  (cytosol)
   Genes: WP_002781598.1

50. UMP Kinase, EC 2.7.4.14, 2.7.4.22, 2.7.4.4
   ATP + UMP ⇌ ADP + UDP  (cytosol)
   Genes: (CCO1_RS03130 or WP_002781658.1) or (WP_002780595.1 or CCO1_RS06570)

51. Guanosine Aminohydrolase, EC 3.5.4.15
   Guanosine + H2O + H+ ⇌ Ammonium + xanthosine  (cytosol)
   Genes: CCO1_RS03925

Genes: 887280.3.1157_17.peg, CCO1_RS03130, WP_002781658.1, CCO1_RS05070, WP_002780995.1, 887280.3.1118.peg, 887280.3.868.peg, CCO1_RS08395, CCO1_RS08770, CCO1_RS03235, WP_002781617.1, CCO1_RS01785, WP_002782005.1, WP_002780595.1, CCO1_RS06570, CCO1_RS08185, tmk, WP_002781598.1, FOC43_RS07225, 887280.3.250_17.peg, 887280.3.197_19.peg, CCO1_RS02590, ndk, 887280.3.1267_16.peg, CCO1_RS05245, CCO1_RS02240, CCO1_RS08755, 887280.3.262_4.peg, 887280.3.263_11.peg, CCO1_RS03925